One subsystem of Stanieria-Cyanosphaera (paromita98/RECONSTRUCTION-OF-GENOME-SCALE-METABOLIC-MODEL), a genome-scale metabolic model of Stanieria cyanosphaera: 3 reactions and 2 genes.

- Glycolate + Ubiquinone-8 -> Glyoxalate + Ubiquinol-8 in the cytosol. Glycolate oxidase (EC 1.1.99.14), encoded by NC_019748_1_1587358_1588605 and NC_019748_1_611851_613194.
- H+ + FAD + Glycolate -> Glyoxalate + FADH2 in the cytosol. Glycolate:(FAD) 2-oxidoreductase (EC 1.1.99.14), encoded by NC_019748_1_1587358_1588605 and NC_019748_1_611851_613194.
- NAD + Glycolate -> H+ + Glyoxalate + NADH in the cytosol. Glycolate dehydrogenase (NAD) (EC 1.1.99.14), encoded by NC_019748_1_1587358_1588605 and NC_019748_1_611851_613194.

Subsystem: glycolate and glyoxylate degradation II